# Biosynthesis of cofactors - Dyella jiangningensis (part 2 of 2)
KEGG pathway dji01240
Organism: Dyella jiangningensis (Prokaryotes > Bacteria > other Gammaproteobacteria > Dyella)
The steps and any description are KEGG's general ones. This genome's genes are matched to them by orthology.

Pimeloyl-ACP biosynthesis, BioC-BioH pathway, malonyl-ACP => pimeloyl-ACP (module M00572, partly present):
2. Malonyl-[acp] methyl ester => 3-Ketoglutaryl-[acp] methyl ester. Malonyl-[acp] methyl ester + Malonyl-[acyl-carrier protein] <=> 3-Ketoglutaryl-[acp] methyl ester + CO2 + Acyl-carrier protein (R10115, EC 2.3.1.179, 2.3.1.41). Catalysed by 3-oxoacyl-[acyl-carrier-protein] synthase I: CH75_00670, CH75_19205, CH75_23750; 3-oxoacyl-[acyl-carrier-protein] synthase II: CH75_05325.
3. 3-Ketoglutaryl-[acp] methyl ester => 3-Hydroxyglutaryl-[acp] methyl ester. 3-Ketoglutaryl-[acp] methyl ester + NADPH + H+ <=> 3-Hydroxyglutaryl-[acp] methyl ester + NADP+ (R10116, EC 1.1.1.100). Catalysed by 3-oxoacyl-[acyl-carrier protein] reductase: CH75_03345, fabG (CH75_05315), CH75_09245, CH75_15620, fabG (CH75_19220), CH75_20800.
4. 3-Hydroxyglutaryl-[acp] methyl ester => Enoylglutaryl-[acp] methyl ester. 3-Hydroxyglutaryl-[acp] methyl ester <=> Enoylglutaryl-[acp] methyl ester + H2O (R10117, EC 4.2.1.59). Catalysed by 3-hydroxyacyl-[acyl-carrier-protein] dehydratase: CH75_14220, CH75_19245.
5. Enoylglutaryl-[acp] methyl ester => Glutaryl-[acp] methyl ester. Reaction R10118. No gene is listed for this step.
6. Glutaryl-[acp] methyl ester => 3-Ketopimeloyl-[acp] methyl ester. Glutaryl-[acp] methyl ester + Malonyl-[acyl-carrier protein] <=> 3-Ketopimeloyl-[acp] methyl ester + CO2 + Acyl-carrier protein (R10119, EC 2.3.1.179, 2.3.1.41). Catalysed by 3-oxoacyl-[acyl-carrier-protein] synthase I: CH75_00670, CH75_19205, CH75_23750; 3-oxoacyl-[acyl-carrier-protein] synthase II: CH75_05325.
7. 3-Ketopimeloyl-[acp] methyl ester => 3-Hydroxypimeloyl-[acp] methyl ester. 3-Ketopimeloyl-[acp] methyl ester + NADPH + H+ <=> 3-Hydroxypimeloyl-[acp] methyl ester + NADP+ (R10120, EC 1.1.1.100). Catalysed by 3-oxoacyl-[acyl-carrier protein] reductase: CH75_03345, fabG, CH75_09245, CH75_15620, CH75_20800.
8. 3-Hydroxypimeloyl-[acp] methyl ester => Enoylpimeloyl-[acp] methyl ester. 3-Hydroxypimeloyl-[acp] methyl ester <=> Enoylpimeloyl-[acp] methyl ester + H2O (R10121, EC 4.2.1.59). Catalysed by 3-hydroxyacyl-[acyl-carrier-protein] dehydratase: CH75_14220, CH75_19245.
9. Enoylpimeloyl-[acp] methyl ester => Pimeloyl-[acyl-carrier protein] methyl ester. Reaction R10122. No gene is listed for this step.
10. Pimeloyl-[acyl-carrier protein] methyl ester => Pimeloyl-[acyl-carrier protein]. Pimeloyl-[acyl-carrier protein] methyl ester + H2O <=> Pimeloyl-[acyl-carrier protein] + Methanol (R09725, EC 3.1.1.85). Catalysed by pimeloyl-[acyl-carrier protein] methyl ester esterase: CH75_21010.

Ubiquinone biosynthesis, O2-independent, prokaryotes, chorismate (+ polyprenyl-PP) => ubiquinol (module M00989, partly present):
1. Chorismate <=> 4-Hydroxybenzoate. Reaction R01302 (CH75_19260), as in step 1 of module M00117.
2. 4-Hydroxybenzoate + all-trans-Polyprenyl diphosphate => 4-Hydroxy-3-polyprenylbenzoate. Reaction R05000 (CH75_21115), as in step 2 of module M00117.
3. 4-Hydroxy-3-polyprenylbenzoate => 2-Polyprenylphenol. Reaction R04985 (CH75_00705, CH75_23785), as in step 3 of module M00117.
4. 2-Polyprenylphenol => 2-Polyprenyl-6-hydroxyphenol. 2-Polyprenylphenol + Prephenate + Acceptor <=> 2-Polyprenyl-6-hydroxyphenol + Phenylpyruvate + CO2 + Reduced acceptor (R13439, EC 1.97.1.15). Catalysed by 2-(all-trans-polyprenyl)phenol 6-hydroxylase (prephenate) UbiU: CH75_00680, CH75_23760; 2-(all-trans-polyprenyl)phenol 6-hydroxylase (prephenate) UbiV: CH75_00675, CH75_23755.
5. 2-Polyprenyl-6-hydroxyphenol => 2-Polyprenyl-6-methoxyphenol. Reaction R08769 (CH75_03480), as in step 5 of module M00117.
6. 2-Polyprenyl-6-methoxyphenol => 2-Methoxy-6-all-trans-polyprenyl-1,4-benzoquinol. 2-Polyprenyl-6-methoxyphenol + Prephenate + Acceptor <=> 2-Methoxy-6-all-trans-polyprenyl-1,4-benzoquinol + Phenylpyruvate + CO2 + Reduced acceptor (R13440, EC 1.97.1.15). Catalysed by 2-(all-trans-polyprenyl)phenol 6-hydroxylase (prephenate) UbiU: CH75_00680, CH75_23760; 2-(all-trans-polyprenyl)phenol 6-hydroxylase (prephenate) UbiV: CH75_00675, CH75_23755.
7. 2-Methoxy-6-all-trans-polyprenyl-1,4-benzoquinol => 5-Methoxy-2-methyl-3-(all-trans-polyprenyl)benzene-1,4-diol. Reaction R09737 (CH75_18960), as in step 7 of module M00117.
8. 5-Methoxy-2-methyl-3-(all-trans-polyprenyl)benzene-1,4-diol => 3-Demethylubiquinol. 5-Methoxy-2-methyl-3-(all-trans-polyprenyl)benzene-1,4-diol + Prephenate + Acceptor <=> 3-Demethylubiquinol + Phenylpyruvate + CO2 + Reduced acceptor (R13441, EC 1.97.1.15). Catalysed by 2-(all-trans-polyprenyl)phenol 6-hydroxylase (prephenate) UbiU: CH75_00680, CH75_23760; 2-(all-trans-polyprenyl)phenol 6-hydroxylase (prephenate) UbiV: CH75_00675, CH75_23755.
9. 3-Demethylubiquinol => Ubiquinol. Reaction R12657 (CH75_03480), as in step 9 of module M00117.

NAD biosynthesis, tryptophan => quinolinate => NAD (module M00912, partly present):
1. L-Tryptophan => L-Formylkynurenine. L-Tryptophan + Oxygen <=> L-Formylkynurenine (R00678, EC 1.13.11.11). Catalysed by tryptophan 2,3-dioxygenase: CH75_00570, CH75_23650.
2. L-Formylkynurenine => L-Kynurenine. Reaction R01959. No gene is listed for this step.
3. L-Kynurenine => 3-Hydroxy-L-kynurenine. L-Kynurenine + Oxygen + NADPH + H+ <=> 3-Hydroxy-L-kynurenine + NADP+ + H2O (R01960, EC 1.14.13.9). Catalysed by kynurenine 3-monooxygenase: CH75_05070.
4. 3-Hydroxy-L-kynurenine => 3-Hydroxyanthranilate. 3-Hydroxy-L-kynurenine + H2O <=> 3-Hydroxyanthranilate + L-Alanine (R02668, EC 3.7.1.3). Catalysed by kynureninase: CH75_03600.
5. 3-Hydroxyanthranilate => 2-Amino-3-carboxymuconate semialdehyde. 3-Hydroxyanthranilate + Oxygen <=> 2-Amino-3-carboxymuconate semialdehyde (R02665, EC 1.13.11.6). Catalysed by 3-hydroxyanthranilate 3,4-dioxygenase: CH75_11335.
6. 2-Amino-3-carboxymuconate semialdehyde => Quinolinate. Quinolinate + H2O <=> 2-Amino-3-carboxymuconate semialdehyde (R04293). Non-enzymatic.
7. Quinolinate => Nicotinate D-ribonucleotide. Nicotinate D-ribonucleotide + Diphosphate + CO2 <=> Quinolinate + 5-Phospho-alpha-D-ribose 1-diphosphate (R03348, EC 2.4.2.19). Catalysed by nicotinate-nucleotide pyrophosphorylase (carboxylating): CH75_02520.
8. Nicotinate D-ribonucleotide => Deamino-NAD+. ATP + Nicotinate D-ribonucleotide <=> Diphosphate + Deamino-NAD+ (R03005, EC 2.7.7.18). Catalysed by nicotinate-nucleotide adenylyltransferase: CH75_03125.
9. Deamino-NAD+ => NAD+. ATP + Deamino-NAD+ + L-Glutamine + H2O <=> AMP + Diphosphate + NAD+ + L-Glutamate (R00257, EC 6.3.5.1). Catalysed by NAD+ synthase (glutamine-hydrolysing): CH75_15990.

De novo pyrimidine biosynthesis, glutamine (+ PRPP) => UMP (module M00051, partly present):
1. L-Glutamine => Carbamoyl phosphate. 2 ATP + L-Glutamine + HCO3- + H2O <=> 2 ADP + Orthophosphate + L-Glutamate + Carbamoyl phosphate (R00575, EC 6.3.5.5). Catalysed by carbamoyl-phosphate synthase large subunit: carB (CH75_06095); carbamoyl-phosphate synthase small subunit: CH75_06090.
2. Carbamoyl phosphate => N-Carbamoyl-L-aspartate. Carbamoyl phosphate + L-Aspartate <=> Orthophosphate + N-Carbamoyl-L-aspartate (R01397, EC 2.1.3.2). Catalysed by aspartate carbamoyltransferase catalytic subunit: pyrB (CH75_02130).
3. N-Carbamoyl-L-aspartate => (S)-Dihydroorotate. (S)-Dihydroorotate + H2O <=> N-Carbamoyl-L-aspartate (R01993, EC 3.5.2.3). Catalysed by dihydroorotase: CH75_03505.
4. (S)-Dihydroorotate => Orotate. (S)-Dihydroorotate + Quinone <=> Orotate + Hydroquinone (R01868, EC 1.3.5.2). Catalysed by dihydroorotate dehydrogenase: CH75_04635.
5. Orotate + 5-Phospho-alpha-D-ribose 1-diphosphate => Orotidine 5'-phosphate. Orotidine 5'-phosphate + Diphosphate <=> Orotate + 5-Phospho-alpha-D-ribose 1-diphosphate (R01870, EC 2.4.2.10). Catalysed by orotate phosphoribosyltransferase: CH75_20830.
6. Orotidine 5'-phosphate => UMP. Orotidine 5'-phosphate <=> UMP + CO2 (R00965, EC 4.1.1.23). Catalysed by orotidine-5'-phosphate decarboxylase: pyrF (CH75_01565).

Thiamine biosynthesis, prokaryotes, AIR (+ DXP/tyrosine) => TMP/TPP (module M00127, partly present):
1. Sulfur-carrier protein => Adenylyl-[sulfur-carrier protein]. Reaction R07459. No gene is listed for this step.
2. Adenylyl-[sulfur-carrier protein] => Thiocarboxy-[sulfur-carrier protein]. Reaction R07461. No gene is listed for this step.
3. New starting compound: L-Tyrosine => Iminoglycine. Reaction R10246. No gene is listed for this step.
4. 1-Deoxy-D-xylulose 5-phosphate + Iminoglycine + Thiocarboxy-[sulfur-carrier protein] => 2-[(2R,5Z)-2-Carboxy-4-methylthiazol-5(2H)-ylidene]ethyl phosphate. 1-Deoxy-D-xylulose 5-phosphate + Iminoglycine + Thiocarboxy-[sulfur-carrier protein] <=> 2-[(2R,5Z)-2-Carboxy-4-methylthiazol-5(2H)-ylidene]ethyl phosphate + Sulfur-carrier protein + 2 H2O (R10247, EC 2.8.1.10). Catalysed by thiazole synthase: CH75_00345, CH75_23430.
5. 2-[(2R,5Z)-2-Carboxy-4-methylthiazol-5(2H)-ylidene]ethyl phosphate => 2-(2-Carboxy-4-methylthiazol-5-yl)ethyl phosphate. Reaction R09977. No gene is listed for this step.
6. New starting compound: Aminoimidazole ribotide => 4-Amino-2-methyl-5-(phosphooxymethyl)pyrimidine. Aminoimidazole ribotide + S-Adenosyl-L-methionine <=> 4-Amino-2-methyl-5-(phosphooxymethyl)pyrimidine + 5'-Deoxyadenosine + L-Methionine + Formate + CO (R03472, EC 4.1.99.17). Catalysed by phosphomethylpyrimidine synthase: CH75_22495.
7. 4-Amino-2-methyl-5-(phosphooxymethyl)pyrimidine => 4-Amino-5-hydroxymethyl-2-methylpyrimidine diphosphate. ATP + 4-Amino-2-methyl-5-(phosphooxymethyl)pyrimidine <=> ADP + 4-Amino-5-hydroxymethyl-2-methylpyrimidine diphosphate (R04509, EC 2.7.4.7). Catalysed by hydroxymethylpyrimidine/phosphomethylpyrimidine kinase: CH75_04160.
8. 4-Amino-5-hydroxymethyl-2-methylpyrimidine diphosphate + 2-(2-Carboxy-4-methylthiazol-5-yl)ethyl phosphate => Thiamin monophosphate. 4-Amino-5-hydroxymethyl-2-methylpyrimidine diphosphate + 2-(2-Carboxy-4-methylthiazol-5-yl)ethyl phosphate <=> Thiamin monophosphate + Diphosphate + CO2 (R10712, EC 2.5.1.3). Catalysed by thiamine-phosphate pyrophosphorylase: CH75_22620.
9. Thiamin monophosphate => Thiamin diphosphate. ATP + Thiamin monophosphate <=> ADP + Thiamin diphosphate (R00617, EC 2.7.4.16). Catalysed by thiamine-monophosphate kinase: CH75_01660.

Pyridoxal phosphate biosynthesis, erythrose-4P => pyridoxal-P (module M00124, partly present):
1. D-Erythrose 4-phosphate <=> 4-Phospho-D-erythronate. Reaction R01825. No gene is listed for this step.
2. 4-Phospho-D-erythronate <=> 2-Oxo-3-hydroxy-4-phosphobutanoate. Reaction R04210. No gene is listed for this step.
3. 2-Oxo-3-hydroxy-4-phosphobutanoate <=> O-Phospho-4-hydroxy-L-threonine. O-Phospho-4-hydroxy-L-threonine + 2-Oxoglutarate <=> 2-Oxo-3-hydroxy-4-phosphobutanoate + L-Glutamate (R05085, EC 2.6.1.52). Catalysed by phosphoserine aminotransferase: CH75_07290.
4. O-Phospho-4-hydroxy-L-threonine => 2-Amino-3-oxo-4-phosphonooxybutyrate. O-Phospho-4-hydroxy-L-threonine + NAD+ <=> 2-Amino-3-oxo-4-phosphonooxybutyrate + NADH + H+ (R05681, EC 1.1.1.262). Catalysed by 4-hydroxythreonine-4-phosphate dehydrogenase: CH75_16430.
5. 2-Amino-3-oxo-4-phosphonooxybutyrate => 3-Amino-2-oxopropyl phosphate. 2-Amino-3-oxo-4-phosphonooxybutyrate <=> 3-Amino-2-oxopropyl phosphate + CO2 (R07406, EC 1.1.1.262). Catalysed by 4-hydroxythreonine-4-phosphate dehydrogenase: CH75_16430.
6. 3-Amino-2-oxopropyl phosphate => Pyridoxine phosphate. 3-Amino-2-oxopropyl phosphate + 1-Deoxy-D-xylulose 5-phosphate <=> Pyridoxine phosphate + Orthophosphate + 2 H2O (R05838, EC 2.6.99.2). Catalysed by pyridoxine 5-phosphate synthase: CH75_20365.
7. Pyridoxine phosphate => Pyridoxal phosphate. Pyridoxine phosphate + Oxygen <=> Hydrogen peroxide + Pyridoxal phosphate (R00278, EC 1.4.3.5). Catalysed by pyridoxamine 5'-phosphate oxidase: CH75_02070.

Ascorbate biosynthesis, animals, glucose-1P => ascorbate (module M00129, partly present):
1. D-Glucose 1-phosphate => UDP-glucose. UTP + D-Glucose 1-phosphate <=> Diphosphate + UDP-glucose (R00289, EC 2.7.7.9). Catalysed by UTP--glucose-1-phosphate uridylyltransferase: CH75_06160.
2. UDP-glucose => UDP-glucuronate. UDP-glucose + H2O + 2 NAD+ <=> UDP-glucuronate + 2 NADH + 2 H+ (R00286, EC 1.1.1.22). Catalysed by UDPglucose 6-dehydrogenase: CH75_10840.
3. UDP-glucuronate => beta-D-Glucuronoside. Reaction R01383. No gene is listed for this step.
4. beta-D-Glucuronoside => D-Glucuronate. H2O + beta-D-Glucuronoside <=> D-Glucuronate + Alcohol (R01478, EC 3.2.1.31). Catalysed by beta-glucuronidase: CH75_08625.
5. D-Glucuronate => L-Gulonate. L-Gulonate + NADP+ <=> D-Glucuronate + NADPH + H+ (R01481, EC 1.1.1.2). Catalysed by alcohol dehydrogenase (NADP+): CH75_09660.
6. L-Gulonate => L-Gulono-1,4-lactone. Reaction R02933. No gene is listed for this step.
7. L-Gulono-1,4-lactone => Ascorbate. Reaction R03184 then R00647 or R10053. No gene is listed for this step.

C1-unit interconversion, prokaryotes (module M00140, partly present):
1. Tetrahydrofolate => 5,10-Methylenetetrahydrofolate. 5,10-Methylenetetrahydrofolate + Glycine + H2O <=> Tetrahydrofolate + L-Serine (R00945, EC 2.1.2.1). Catalysed by glycine hydroxymethyltransferase: glyA (CH75_01595).
2. 5,10-Methylenetetrahydrofolate <=> 5,10-Methenyltetrahydrofolate. 5,10-Methylenetetrahydrofolate + NADP+ <=> 5,10-Methenyltetrahydrofolate + NADPH (R01220, EC 1.5.1.5). Catalysed by methylenetetrahydrofolate dehydrogenase (NADP+) / methenyltetrahydrofolate cyclohydrolase: CH75_07430.
3. 5,10-Methenyltetrahydrofolate <=> 10-Formyltetrahydrofolate. 5,10-Methenyltetrahydrofolate + H2O <=> 10-Formyltetrahydrofolate + H+ (R01655, EC 3.5.4.9). Catalysed by methylenetetrahydrofolate dehydrogenase (NADP+) / methenyltetrahydrofolate cyclohydrolase: CH75_07430.
4. 10-Formyltetrahydrofolate => Tetrahydrofolate. Reaction R00943. No gene is listed for this step.

Further reactions:
Cobyrinate => Cob(II)yrinate a,c diamide. Cobyrinate + 2 L-Glutamine + 2 ATP + 2 H2O <=> Cob(II)yrinate a,c diamide + 2 L-Glutamate + 2 ADP + 2 Orthophosphate (R05815, EC 6.3.5.11). Catalysed by cobyrinic acid a,c-diamide synthase: CH75_15930.
1,4-Dihydroxy-2-naphthoyl-CoA => 1,4-Dihydroxy-2-naphthoate. 1,4-Dihydroxy-2-naphthoyl-CoA + H2O <=> 1,4-Dihydroxy-2-naphthoate + CoA (R07262, EC 3.1.2.28). Catalysed by 1,4-dihydroxy-2-naphthoyl-CoA hydrolase: CH75_22165.
Hydrogenobyrinate => Hydrogenobyrinate a,c diamide. Hydrogenobyrinate + 2 L-Glutamine + 2 ATP + 2 H2O <=> Hydrogenobyrinate a,c diamide + 2 Orthophosphate + 2 L-Glutamate + 2 ADP (R05224, EC 6.3.5.9). Catalysed by cobyrinic acid a,c-diamide synthase: CH75_15930.
Demethylmenaquinol => Menaquinol. Demethylmenaquinol + S-Adenosyl-L-methionine <=> Menaquinol + S-Adenosyl-L-homocysteine (R09736, EC 2.1.1.163). Catalysed by demethylmenaquinone methyltransferase / 2-methoxy-6-polyprenyl-1,4-benzoquinol methylase: CH75_18960.
Coproporphyrin III => Fe-coproporphyrin III. Fe-coproporphyrin III + 2 H+ <=> Coproporphyrin III + Fe2+ (R11329, EC 4.99.1.9). Catalysed by protoporphyrin/coproporphyrin ferrochelatase: CH75_21960.
Thiamin monophosphate => Thiamine. Thiamin monophosphate + H2O <=> Thiamine + Orthophosphate (R02135, EC 3.1.3.1). Catalysed by alkaline phosphatase: CH75_21420.
GTP => (8S)-3',8-Cyclo-7,8-dihydroguanosine 5'-triphosphate. GTP + S-Adenosyl-L-methionine + Reduced acceptor <=> (8S)-3',8-Cyclo-7,8-dihydroguanosine 5'-triphosphate + 5'-Deoxyadenosine + L-Methionine + Acceptor (R09394, EC 4.1.99.22). Catalysed by GTP 3',8-cyclase: CH75_12200.
(8S)-3',8-Cyclo-7,8-dihydroguanosine 5'-triphosphate => Precursor Z. (8S)-3',8-Cyclo-7,8-dihydroguanosine 5'-triphosphate + H2O <=> Precursor Z + Diphosphate (R11372, EC 4.6.1.17). Catalysed by cyclic pyranopterin monophosphate synthase: CH75_12195.
Adenylated molybdopterin => Molybdoenzyme molybdenum cofactor. Adenylated molybdopterin + Molybdate <=> Molybdoenzyme molybdenum cofactor + AMP + H2O (R09735, EC 2.10.1.1). Catalysed by molybdopterin molybdotransferase: CH75_12205, CH75_12230.
8-Amino-7-(carboxyamino)nonanoate => Dethiobiotin. 8-Amino-7-(carboxyamino)nonanoate + ATP <=> Dethiobiotin + ADP + Orthophosphate (R12934, EC 6.3.3.3). Catalysed by dethiobiotin synthetase: CH75_17790.
4-Amino-4-deoxychorismate => 4-Aminobenzoate. 4-Amino-4-deoxychorismate <=> 4-Aminobenzoate + Pyruvate (R05553, EC 4.1.3.38). Catalysed by 4-amino-4-deoxychorismate lyase: CH75_05335.
Phylloquinone => Phylloquinol. Phylloquinone + NADH + H+ <=> Phylloquinol + NAD+ (R03816, EC 1.6.5.2). Catalysed by NAD(P)H dehydrogenase (quinone): CH75_14685.
Heme => Heme O. Heme + H2O + trans,trans-Farnesyl diphosphate <=> Heme O + Diphosphate (R07411, EC 2.5.1.141). Catalysed by heme o synthase: CH75_17950.
Heme O => Heme A. Heme O + H2O + 2 Acceptor <=> Heme A + 2 Reduced acceptor (R07412, EC 1.17.99.9). Catalysed by heme a synthase: CH75_17955.
GTP => 7,8-Dihydroneopterin 3'-triphosphate. GTP + H2O <=> 7,8-Dihydroneopterin 3'-triphosphate + Formate (R00424, EC 3.5.4.16). Catalysed by GTP cyclohydrolase IA: CH75_08425, CH75_22110; GTP cyclohydrolase IB: CH75_03495, CH75_13095.
7,8-Dihydroneopterin 3'-triphosphate => 6-Pyruvoyltetrahydropterin. 7,8-Dihydroneopterin 3'-triphosphate <=> 6-Pyruvoyltetrahydropterin + Triphosphate (R04286, EC 4.2.3.12). Catalysed by 6-pyruvoyltetrahydropterin/6-carboxytetrahydropterin synthase: CH75_19330.
4-Methyl-5-(2-phosphooxyethyl)thiazole + 4-Amino-5-hydroxymethyl-2-methylpyrimidine diphosphate => Thiamin monophosphate. 4-Amino-5-hydroxymethyl-2-methylpyrimidine diphosphate + 4-Methyl-5-(2-phosphooxyethyl)thiazole <=> Diphosphate + Thiamin monophosphate (R03223, EC 2.5.1.3). Catalysed by thiamine-phosphate pyrophosphorylase: CH75_22620.
Menaquinone => Menaquinol. Menaquinone + H+ + NADH <=> Menaquinol + NAD+ (R02964, EC 1.6.5.2). Catalysed by NAD(P)H dehydrogenase (quinone): CH75_14685.
NAD+ => NADP+. ATP + NAD+ <=> ADP + NADP+ (R00104, EC 2.7.1.23). Catalysed by NAD+ kinase: CH75_04475.
Dihydrofolate <=> Folate. Dihydrofolate + NAD+ <=> Folate + NADH + H+ (R02235, EC 1.5.1.3). Catalysed by dihydrofolate reductase: CH75_02340.
Folate => Tetrahydrofolate. Tetrahydrofolate + 2 NAD+ <=> Folate + 2 NADH + 2 H+ (R00937, EC 1.5.1.3). Catalysed by dihydrofolate reductase: CH75_02340.
Tetrahydrofolate <=> THF-L-glutamate. ATP + Tetrahydrofolate + L-Glutamate <=> ADP + Orthophosphate + THF-L-glutamate (R00942, EC 6.3.2.17). Catalysed by dihydrofolate synthase / folylpolyglutamate synthase: CH75_11505.
Folate => Tetrahydrofolate. Tetrahydrofolate + 2 NADP+ <=> Folate + 2 NADPH + 2 H+ (R00940, EC 1.5.1.3). Catalysed by dihydrofolate reductase: CH75_02340.
Dihydrofolate <=> Folate. Dihydrofolate + NADP+ <=> Folate + NADPH + H+ (R02236, EC 1.5.1.3). Catalysed by dihydrofolate reductase: CH75_02340.
UDP-glucuronate <=> UDP-D-galacturonate (R01385, EC 5.1.3.6). Catalysed by UDP-glucuronate 4-epimerase: CH75_11010.
4-Amino-5-hydroxymethyl-2-methylpyrimidine => 4-Amino-2-methyl-5-(phosphooxymethyl)pyrimidine. ATP + 4-Amino-5-hydroxymethyl-2-methylpyrimidine <=> ADP + 4-Amino-2-methyl-5-(phosphooxymethyl)pyrimidine (R03471, EC 2.7.1.49). Catalysed by hydroxymethylpyrimidine/phosphomethylpyrimidine kinase: CH75_04160.
Enzyme N6-(dihydrolipoyl)lysine <=> Enzyme N6-(lipoyl)lysine. Enzyme N6-(dihydrolipoyl)lysine + NAD+ <=> Enzyme N6-(lipoyl)lysine + NADH + H+ (R07618, EC 1.8.1.4). Catalysed by dihydrolipoyl dehydrogenase: CH75_05545, CH75_17540.
L-Methionine => S-Adenosyl-L-methionine. Orthophosphate + Diphosphate + S-Adenosyl-L-methionine <=> ATP + L-Methionine + H2O (R00177, EC 2.5.1.6). Catalysed by S-adenosylmethionine synthetase: CH75_00495, CH75_23575.
Nicotinamide => Nicotinate. Nicotinamide + H2O <=> Nicotinate + Ammonia (R01268, EC 3.5.1.19). Catalysed by nicotinamidase/pyrazinamidase: CH75_16970.
Nicotinate => Nicotinate D-ribonucleotide. Nicotinate D-ribonucleotide + Diphosphate + ADP + Orthophosphate <=> Nicotinate + 5-Phospho-alpha-D-ribose 1-diphosphate + ATP + H2O + H+ (R01724, EC 6.3.4.21). Catalysed by nicotinate phosphoribosyltransferase: CH75_03840.
Cob(I)alamin => Cobamide coenzyme. ATP + Cob(I)alamin <=> Triphosphate + Cobamide coenzyme (R01492, EC 2.5.1.17). Catalysed by cob(I)alamin adenosyltransferase: CH75_16405; cob(I)alamin adenosyltransferase: CH75_15935.
Biopterin => Tetrahydrobiopterin. Tetrahydrobiopterin + 2 NADP+ <=> Biopterin + 2 NADPH + 2 H+ (R01812, EC 1.5.1.33). Catalysed by pteridine reductase: CH75_17880.
3-(4-Hydroxyphenyl)pyruvate => Homogentisate. 3-(4-Hydroxyphenyl)pyruvate + Oxygen <=> Homogentisate + CO2 (R02521, EC 1.13.11.27). Catalysed by 4-hydroxyphenylpyruvate dioxygenase: CH75_00590, CH75_23670.
Biopterin => 7,8-Dihydrobiopterin. 7,8-Dihydrobiopterin + NADP+ <=> Biopterin + NADPH + H+ (R12644, EC 1.5.1.33). Catalysed by pteridine reductase: CH75_17880.
7,8-Dihydrobiopterin => Tetrahydrobiopterin. Tetrahydrobiopterin + NADP+ <=> 7,8-Dihydrobiopterin + NADPH + H+ (R11765, EC 1.5.1.3, 1.5.1.33). Catalysed by dihydrofolate reductase: CH75_02340; pteridine reductase: CH75_17880.
THF-polyglutamate <=> THF-polyglutamate. ATP + THF-polyglutamate(n) + L-Glutamate <=> ADP + Orthophosphate + THF-polyglutamate(n+1) (R04241, EC 6.3.2.17). Catalysed by dihydrofolate synthase / folylpolyglutamate synthase: CH75_11505.

Other genes on the map:
CH75_00660: lipid carrier protein [K24843]
CH75_23740: lipid carrier protein [K24843]

Modules complete in this genome:
Riboflavin biosynthesis, plants and bacteria, GTP => riboflavin/FMN/FAD (M00125)
Tetrahydrofolate biosynthesis, GTP => THF (M00126)
Adenine ribonucleotide biosynthesis, IMP => ADP,ATP (M00049)
Pyrimidine ribonucleotide biosynthesis, UMP => UDP/UTP,CDP/CTP (M00052)
Glutathione biosynthesis, glutamate => glutathione (M00118)
Pantothenate biosynthesis, valine/L-aspartate => pantothenate (M00119)
Coenzyme A biosynthesis, pantothenate => CoA (M00120)
Heme biosynthesis, plants and bacteria, glutamate => heme (M00121)
Cobalamin biosynthesis, cobyrinate a,c-diamide => cobalamin (M00122)
Biotin biosynthesis, pimeloyl-ACP/CoA => biotin (M00123)
Siroheme biosynthesis, glutamyl-tRNA => siroheme (M00846)
Lipoic acid biosynthesis, plants and bacteria, octanoyl-ACP => dihydrolipoyl-E2/H (M00881)
